Phenylobacterium-zucineum (paromita98/RECONSTRUCTION-OF-GENOME-SCALE-METABOLIC-MODEL): aromatic biogenic amine degradation (bacteria)
Organism: Phenylobacterium zucineum
42 reactions and 10 genes.

reaction | equation | compartment | EC | gene rule | PMID
rxn00196_c0: 2,5-dioxopentanoate:NADP+ 5-oxidoreductase | H2O + NADP + 2,5-Dioxopentanoate <-> 2 H+ + 2-Oxoglutarate + NADPH | cytosol | 1.2.1.3, 1.1.1.70 | NC_011144_1_1133377_1131989 or NC_011144_1_1842043_1843404 or NC_011144_1_2233759_2232326 or NC_011144_1_2827533_2826115 or NC_011144_1_3263137_3261725 | -
rxn00506_c0: Acetaldehyde:NAD+ oxidoreductase | H2O + NAD + Acetaldehyde -> 2 H+ + NADH + Acetate | cytosol | 1.2.1.3, 1.1.1.70 | NC_011144_1_1133377_1131989 or NC_011144_1_1842034_1843413 or NC_011144_1_2233684_2232263 or NC_011144_1_2827533_2826115 or NC_011144_1_3263137_3261725 | -
rxn00653_c0: 3-aminopropanal:NAD+ oxidoreductase | 2 H+ + NADH + beta-Alanine <-> H2O + NAD + 3-Aminopropanal | cytosol | 1.2.1.3, 1.1.1.70 | NC_011144_1_1133377_1131989 or NC_011144_1_1842034_1843413 or NC_011144_1_2233684_2232263 or NC_011144_1_2827533_2826115 or NC_011144_1_3263137_3261725 | -
rxn01286_c0: D-Glyceraldehyde:NAD+ oxidoreductase | H2O + NAD + D-Glyceraldehyde -> 2 H+ + NADH + Glycerate | cytosol | 1.2.1.3, 1.1.1.70 | NC_011144_1_1133377_1131989 or NC_011144_1_1842043_1843404 or NC_011144_1_2233759_2232326 or NC_011144_1_2827533_2826115 or NC_011144_1_3263137_3261725 | -
rxn01459_c0: 4-Aminobutyraldehyde:NAD+ oxidoreductase | H2O + NADP + 4-Aminobutanal -> 2 H+ + NADPH + GABA | cytosol | 1.2.1.3, 1.1.1.70 | NC_011144_1_1133377_1131989 or NC_011144_1_1842043_1843404 or NC_011144_1_2233759_2232326 or NC_011144_1_2827533_2826115 or NC_011144_1_3263137_3261725 | -
rxn01564_c0: Tryptamine:oxygen oxidoreductase(deaminating)(flavin-containing) | H2O + O2 + Tryptamine -> H2O2 + NH3 + Indoleacetaldehyde | cytosol | 1.4.3.4, 1.4.3.9 | - | -
rxn01937_c0: Indole-3-acetaldehyde:NAD+ oxidoreductase | H2O + NAD + Indoleacetaldehyde <-> 2 H+ + NADH + Indoleacetate | cytosol | 1.2.1.3, 1.1.1.70 | NC_011144_1_1133377_1131989 or NC_011144_1_1842043_1843404 or NC_011144_1_2233759_2232326 or NC_011144_1_2827533_2826115 or NC_011144_1_3263137_3261725 | -
rxn01715_c0: Tyramine:oxygen oxidoreductase(deaminating)(flavin-containing) | H2O + O2 + Tyramine -> H2O2 + NH3 + 4-Hydroxyphenylacetaldehyde | cytosol | 1.4.3.4, 1.4.3.9 | - | -
rxn01943_c0: 4-Hydroxyphenylacetaldehyde:NAD+ oxidoreductase | H2O + NAD + 4-Hydroxyphenylacetaldehyde <-> 2 H+ + NADH + 4-Hydroxyphenylacetate | cytosol | 1.2.1.29 | NC_011144_1_1842052_1843425 or NC_011144_1_2233759_2232326 or NC_011144_1_2827572_2826115 or NC_011144_1_3263179_3261734 | -
rxn01833_c0: Aminoacetone:oxygen oxidoreductase(deaminating)(flavin-containing) | H2O + O2 + Aminoacetone -> H2O2 + NH3 + 2-Oxopropanal | cytosol | 1.4.3.4, 1.4.3.9 | - | -
rxn01836_c0: 4-[(1R)-2-Amino-1-hydroxyethyl]-1,2-benzenediol:oxygen oxidoreductase(deaminating)(flavin-containing) | H2O + O2 + Arterenol -> H2O2 + NH3 + 3,4-Dihydroxymandelaldehyde | cytosol | 1.4.3.4, 1.4.3.9 | - | -
rxn03335_c0: 3,4-Dihydroxymandelaldehyde:NAD+ oxidoreductase | H2O + NAD + 3,4-Dihydroxymandelaldehyde <-> 2 H+ + NADH + Dihydroxymandelic acid | cytosol | 1.2.1.3, 1.1.1.70 | NC_011144_1_1133377_1131989 or NC_011144_1_1842034_1843413 or NC_011144_1_2233684_2232263 or NC_011144_1_2827533_2826115 or NC_011144_1_3263137_3261725 | -
rxn01851_c0: 4-aminobutanal:NAD+ 1-oxidoreductase | H2O + NAD + 4-Aminobutanal -> 2 H+ + NADH + GABA | cytosol | 1.2.1.3, 1.1.1.70 | NC_011144_1_1133377_1131989 or NC_011144_1_1842043_1843404 or NC_011144_1_2233759_2232326 or NC_011144_1_2827533_2826115 or NC_011144_1_3263137_3261725 | -
rxn01903_c0: Phenethylamine:oxygen oxidoreductase (deaminating) | H2O + O2 + Phenethylamine -> H2O2 + NH3 + alpha-Tolualdehyde | cytosol | 1.4.3.4, 1.4.3.9 | - | -
rxn02081_c0: 5-Hydroxytryptamine:oxygen oxidoreductase(deaminating)(flavin-containing) | H2O + O2 + Serotonin -> H2O2 + NH3 + 5-Hydroxyindoleacetaldehyde | cytosol | 1.4.3.4, 1.4.3.9 | - | -
rxn03354_c0: 5-Hydroxyindoleacetaldehyde:NAD+ oxidoreductase | H2O + NAD + 5-Hydroxyindoleacetaldehyde <-> 2 H+ + NADH + 5-Hydroxyindoleacetate | cytosol | 1.2.1.3, 1.1.1.70 | NC_011144_1_1133377_1131989 or NC_011144_1_1842043_1843404 or NC_011144_1_2233759_2232326 or NC_011144_1_2827533_2826115 or NC_011144_1_3263137_3261725 | -
rxn02087_c0: 4-[(1R)-1-Hydroxy-2-(methylamino)ethyl]-1,2-benzenediol:oxygen oxidoreductase(deaminating)(flavin-containing) | H2O + O2 + L-Adrenaline -> H2O2 + 3,4-Dihydroxymandelaldehyde + Methanamine | cytosol | 1.4.3.4, 1.4.3.9 | - | -
rxn02106_c0: 2-Propyn-1-al:NAD+ oxidoreductase | H2O + NAD + 2-Propyn-1-al <-> 2 H+ + NADH + Propynoate | cytosol | 1.2.1.3, 1.1.1.70 | NC_011144_1_1133377_1131989 or NC_011144_1_1842043_1843404 or NC_011144_1_2233759_2232326 or NC_011144_1_2827533_2826115 or NC_011144_1_3263137_3261725 | -
rxn02122_c0: D-Glucuronolactone:NAD+ oxidoreductase | 2 H2O + NAD + Glucurone -> 3 H+ + NADH + D-Glucarate | cytosol | 1.2.1.3, 1.1.1.70 | NC_011144_1_1133377_1131989 or NC_011144_1_1842043_1843404 or NC_011144_1_2233759_2232326 or NC_011144_1_2827533_2826115 or NC_011144_1_3263137_3261725 | -
rxn02350_c0: 4-Trimethylammoniobutanal:NAD+ 1-oxidoreductase | H2O + NAD + 4-Trimethylammoniobutanal <-> 2 H+ + NADH + gamma-butyrobetaine | cytosol | 1.2.1.3, 1.1.1.70 | NC_011144_1_1133377_1131989 or NC_011144_1_1842043_1843404 or NC_011144_1_2233759_2232326 or NC_011144_1_2827533_2826115 or NC_011144_1_3263137_3261725 | -
rxn02729_c0: (S)-Methylmalonate semialdehyde:NAD+ oxidoreductase | H2O + NAD + 3-Oxo-2-methylpropanoate <-> 2 H+ + NADH + Methylmalonate | cytosol | 1.2.1.3, 1.1.1.70 | NC_011144_1_1133377_1131989 or NC_011144_1_1842043_1843404 or NC_011144_1_2233759_2232326 or NC_011144_1_2827533_2826115 or NC_011144_1_3263137_3261725 | -
rxn02826_c0: N-Acetylputrescine:oxygen oxidoreductase(deaminating)(flavin-containing) | H2O + O2 + N-Acetylputrescine -> H2O2 + NH3 + N4-Acetylaminobutanal | cytosol | 1.4.3.4, 1.4.3.9 | - | -
rxn03423_c0: N4-Acetylaminobutanal:NAD+ oxidoreductase | H2O + NAD + N4-Acetylaminobutanal <-> 2 H+ + NADH + 4-Acetamidobutanoate | cytosol | 1.2.1.3, 1.1.1.70 | NC_011144_1_1133377_1131989 or NC_011144_1_1842043_1843404 or NC_011144_1_2233759_2232326 or NC_011144_1_2827533_2826115 or NC_011144_1_3263137_3261725 | -
rxn02853_c0: Imidazole acetaldehyde:NAD+ oxidoreductase | H2O + NAD + Imidazole acetaldehyde <-> 2 H+ + NADH + 4-Imidazoleacetate | cytosol | 1.2.1.3, 1.1.1.70 | NC_011144_1_1133377_1131989 or NC_011144_1_1842043_1843404 or NC_011144_1_2233759_2232326 or NC_011144_1_2827533_2826115 or NC_011144_1_3263137_3261725 | -
rxn02993_c0: 4-(2-Aminoethyl)-1,2-benzenediol:oxygen oxidoreductase(deaminating)(flavin-containing) | H2O + O2 + Dopamine -> H2O2 + NH3 + Protocatechuatealdehyde | cytosol | 1.4.3.4, 1.4.3.9 | - | -
rxn02364_c0: 3,4-Dihydroxyphenylacetaldehyde:NAD+ oxidoreductase | H2O + NAD + Protocatechuatealdehyde <-> 2 H+ + NADH + Homoprotocatechuate | cytosol | 1.2.1.3, 1.1.1.70 | NC_011144_1_1133377_1131989 or NC_011144_1_1842034_1843413 or NC_011144_1_2233684_2232263 or NC_011144_1_2827533_2826115 or NC_011144_1_3263137_3261725 | -
rxn03106_c0: 3alpha,7alpha-Dihydroxy-5beta-cholestan-26-al:NAD+ oxidoreductase | H2O + NAD + 3alpha,7alpha-Dihydroxy-5beta-cholestan-26-al <-> 2 H+ + NADH + 3alpha,7alpha-Dihydroxy-5beta-cholestanate | cytosol | 1.2.1.3, 1.1.1.70 | NC_011144_1_1133377_1131989 or NC_011144_1_1842043_1843404 or NC_011144_1_2233759_2232326 or NC_011144_1_2827533_2826115 or NC_011144_1_3263137_3261725 | -
rxn03195_c0: N-Methylhistamine:oxygen oxidoreductase (deaminating) (copper-containing) | H2O + O2 + 3-Methylhistamine -> H2O2 + NH3 + Methylimidazoleacetaldehyde | cytosol | 1.4.3.4, 1.4.3.9 | - | -
rxn03342_c0: 3-Methoxytyramine:oxygen oxidoreductase (deaminating) (copper-containing) | H2O + O2 + 3-Methoxytyramine -> H2O2 + NH3 + 3-Methoxy-4-hydroxyphenylacetaldehyde | cytosol | 1.4.3.4, 1.4.3.9 | - | -
rxn03345_c0: L-Normetanephrine:oxygen oxidoreductase (deaminating) (copper-containing) | H2O + O2 + L-Normetanephrine -> H2O2 + NH3 + 3-Methoxy-4-hydroxyphenylglycolaldehyde | cytosol | 1.4.3.4, 1.4.3.9 | - | -
rxn03343_c0: 3-Methoxy-4-hydroxyphenylglycolaldehyde:NAD+ oxidoreductase | H2O + NAD + 3-Methoxy-4-hydroxyphenylglycolaldehyde <-> 2 H+ + NADH + Vanillylmandelic acid | cytosol | 1.2.1.3, 1.1.1.70 | NC_011144_1_1133377_1131989 or NC_011144_1_1842034_1843413 or NC_011144_1_2233684_2232263 or NC_011144_1_2827533_2826115 or NC_011144_1_3263137_3261725 | -
rxn03346_c0: L-Metanephrine:oxygen oxidoreductase (deaminating) (flavin-containing) | H2O + O2 + L-Metanephrine -> H2O2 + Methanamine + 3-Methoxy-4-hydroxyphenylglycolaldehyde | cytosol | 1.4.3.4, 1.4.3.9 | - | -
rxn03358_c0: 3-Hydroxykynurenamine:oxygen oxidoreductase(deaminating)(flavin-containing) | O2 + 3-Hydroxykynurenamine -> H2O2 + NH3 + Quinoline-4,8-diol | cytosol | 1.4.3.4, 1.4.3.9 | - | -
rxn03359_c0: 5-Hydroxykynurenamine:oxygen oxidoreductase(deaminating)(flavin-containing) | O2 + 5-Hydroxykynurenamine -> H2O2 + NH3 + Quinoline-4,6-diol | cytosol | 1.4.3.4, 1.4.3.9 | - | -
rxn03598_c0: Chloroacetaldehyde:NAD+ oxidoreductase | H2O + NAD + 2-Chloroethanal <-> 2 H+ + NADH + Chloroacetic acid | cytosol | 1.2.1.3, 1.1.1.70 | NC_011144_1_1133377_1131989 or NC_011144_1_1842043_1843404 or NC_011144_1_2233759_2232326 or NC_011144_1_2827533_2826115 or NC_011144_1_3263137_3261725 | -
rxn04234_c0: Aldehyde:NAD+ oxidoreductase | H2O + NAD + Perillaldehyde <-> 2 H+ + NADH + Perillic acid | cytosol | 1.2.1.3, 1.1.1.70 | NC_011144_1_1133377_1131989 or NC_011144_1_1842043_1843404 or NC_011144_1_2233759_2232326 or NC_011144_1_2827533_2826115 or NC_011144_1_3263137_3261725 | -
rxn09975_c0: 1-octanal dehydrogenase (NAD+) | H2O + NAD + octanal <-> 2 H+ + NADH + octanoate | cytosol | 1.2.1.3, 1.1.1.70 | NC_011144_1_1133377_1131989 or NC_011144_1_1842043_1843404 or NC_011144_1_2233759_2232326 or NC_011144_1_2827533_2826115 or NC_011144_1_3263137_3261725 | -
rxn19124_c0: fatty aldehyde dehydrogenase | H2O + NAD + 1-Octanal <-> 2 H+ + NADH + octanoate | cytosol | 1.2.1.3, 1.1.1.70 | NC_011144_1_1133377_1131989 or NC_011144_1_1842043_1843404 or NC_011144_1_2233759_2232326 or NC_011144_1_2827533_2826115 or NC_011144_1_3263137_3261725 | -
rxn11875_c0: didemethylcitalopram:oxygen oxidoreductase(deaminating)(flavin-containing) | H2O + O2 + Didemethylcitalopram -> H2O2 + NH3 + Citalopram aldehyde | cytosol | 1.4.3.4, 1.4.3.9 | - | -
rxn12038_c0: Citalopram:oxygen oxidoreductase(deaminating)(flavin-containing) | H2O + O2 + Citalopram -> H2O2 + Citalopram aldehyde + (CH3)2NH | cytosol | 1.4.3.4, 1.4.3.9 | - | -
rxn12039_c0: Demethylcitalopram:oxygen oxidoreductase(deaminating)(flavin-containing) | H2O + O2 + Demethylcitalopram -> H2O2 + Methanamine + Citalopram aldehyde | cytosol | 1.4.3.4, 1.4.3.9 | - | -
rxn33160_c0: 3-Butyn-1-al:NAD+ oxidoreductase | H2O + NAD + 3-Butyn-1-al <-> 2 H+ + NADH + 3-Butynoate | cytosol | 1.2.1.3, 1.1.1.70 | NC_011144_1_1133377_1131989 or NC_011144_1_1842043_1843404 or NC_011144_1_2233759_2232326 or NC_011144_1_2827533_2826115 or NC_011144_1_3263137_3261725 | -

Genes: NC_011144_1_1133377_1131989, NC_011144_1_1842043_1843404, NC_011144_1_2233759_2232326, NC_011144_1_2827533_2826115, NC_011144_1_3263137_3261725, NC_011144_1_1842034_1843413, NC_011144_1_2233684_2232263, NC_011144_1_1842052_1843425, NC_011144_1_2827572_2826115, NC_011144_1_3263179_3261734